Fatty acid elongation in Lacticaseibacillus rhamnosus
Subsystem of Lactobacillus rhamnosus strain Lrh19 (Tjmoutinho/Lactobacillus), a genome-scale metabolic model of Lacticaseibacillus rhamnosus. It holds 6 reactions and 1 gene.
The model file names no subsystems; reactions are grouped by the subsystem or pathway that their identifiers have in BiGG, VMH, KEGG or MetaCyc, so a group may be only a fragment of its pathway.

1. Hexanoyl-CoA:acetyl-CoA C-acyltransferase, EC 2.3.1.16
   Acetyl-CoA + Hexanoyl-CoA ⇌ CoA + 3-Oxooctanoyl-CoA  (cytosol)
   Genes: 47715_._146_._peg_._1622

2. Octanoyl-CoA:acetyl-CoA C-acyltransferase, EC 2.3.1.16
   Acetyl-CoA + Octanoyl-CoA ⇌ CoA + 3-Oxodecanoyl-CoA  (cytosol)
   Genes: 47715_._146_._peg_._1622

3. myristoyl-CoA:acetylCoA C-myristoyltransferase, EC 2.3.1.155, 2.3.1.16
   Acetyl-CoA + Myristoyl-CoA ⇌ CoA + 3-Oxopalmitoyl-CoA  (cytosol)
   Genes: 47715_._146_._peg_._1622

4. Decanoyl-CoA:acetyl-CoA C-acyltransferase, EC 2.3.1.16
   Acetyl-CoA + Decanoyl-CoA ⇌ CoA + 3-Oxododecanoyl-CoA  (cytosol)
   Genes: 47715_._146_._peg_._1622

5. butanoyl-CoA:acetyl-CoA C-butanoyltransferase, EC 2.3.1.16, 2.3.1.9
   Acetyl-CoA + Butyryl-CoA ⇌ CoA + 3-Oxohexanoyl-CoA  (cytosol)
   Genes: 47715_._146_._peg_._1622 or 47715_._146_._peg_._1622

6. Lauroyl-CoA:acetyl-CoA C-acyltransferase, EC 2.3.1.16
   Acetyl-CoA + Lauroyl-CoA ⇌ CoA + 3-Oxotetradecanoyl-CoA  (cytosol)
   Genes: 47715_._146_._peg_._1622